KBase model GCF_000730385.1: Purine metabolism
Organism: Alteromonas australica
47 reactions and 47 genes.
The model file names no subsystems; reactions are grouped by the subsystem or pathway that their identifiers have in BiGG, VMH, KEGG or MetaCyc, so a group may be only a fragment of its pathway.

1. ATP:AMP phosphotransferase, EC 2.7.4.3
   ATP + AMP + H+ <=> 2 ADP  (cytosol)
   Genes: adk [EP13_RS12025]

2. 1-(5-Phospho-D-ribosyl)-5-amino-4-imidazolecarboxylate carboxy-lyase, EC 4.1.1.21
   H+ + 5'-Phosphoribosyl-4-carboxy-5-aminoimidazole => CO2 + AIR  (cytosol)
   Genes: (purE [EP13_RS02530] and EP13_RS02535) or EP13_RS02535 or purE [EP13_RS02530]

3. 2-(Formamido)-N1-(5-phosphoribosyl)acetamidine cyclo-ligase (ADP-forming), EC 6.3.3.1
   ATP + 5'-Phosphoribosylformylglycinamidine <=> ADP + Phosphate + H+ + AIR  (cytosol)
   Genes: purM [EP13_RS10445]

4. rxn04457
   5-Hydroxy-2-oxo-4-ureido-2,5-dihydro-1H-imidazole-5-carboxylate => CO2 + (R)-Allantoin  (cytosol)

5. Adenosine ribohydrolase, EC 3.2.2.1, 3.2.2.7, 3.2.2.8
   H2O + Adenosine <=> D-Ribose + Adenine  (cytosol)
   Genes: EP13_RS05535 and EP13_RS13790

6. Xanthosine ribohydrolase, EC 3.2.2.1, 3.2.2.8
   H2O + Xanthosine <=> D-Ribose + XAN  (cytosol)
   Genes: EP13_RS05535 and EP13_RS13790

7. Inosine ribohydrolase, EC 3.2.2.1, 3.2.2.2, 3.2.2.8
   H2O + Inosine <=> D-Ribose + HYXN  (cytosol)
   Genes: EP13_RS05535 and EP13_RS13790

8. Guanosine ribohydrolase, EC 3.2.2.1, 3.2.2.8
   H2O + Guanosine <=> D-Ribose + Guanine  (cytosol)
   Genes: EP13_RS05535 and EP13_RS13790

9. GMP:diphosphate 5-phospho-alpha-D-ribosyltransferase, EC 2.4.2.22, 2.4.2.7, 2.4.2.8
   PRPP + Guanine => PPi + H+ + GMP  (cytosol)
   Genes: EP13_RS08025

10. ATP:GMP phosphotransferase, EC 2.7.4.8
   ATP + H+ + GMP <=> ADP + GDP  (cytosol)
   Genes: gmk [EP13_RS00645]

11. Guanine aminohydrolase, EC 3.5.4.3
   H2O + H+ + Guanine => NH3 + XAN  (cytosol)
   Genes: guaD [EP13_RS07655] and EP13_RS05540

12. hypoxanthine:NAD+ oxidoreductase, EC 1.17.1.4
   H2O + NAD + HYXN <=> NADH + H+ + XAN  (cytosol)
   Genes: EP13_RS13240 or xdhB [EP13_RS07675] or xdhA [EP13_RS07680] or xdhA [EP13_RS07680]

13. xanthine:NAD+ oxidoreductase, EC 1.1.1.204, 1.17.1.4
   H2O + NAD + XAN => NADH + H+ + Urate  (cytosol)
   Genes: EP13_RS13240 or (xdhA [EP13_RS07680] and xdhB [EP13_RS07675])

14. XMP:pyrophosphate phosphoribosyltransferase, EC 2.4.2.22, 2.4.2.8
   PRPP + XAN => PPi + H+ + XMP  (cytosol)
   Genes: EP13_RS08025

15. IMP:NAD+ oxidoreductase, EC 1.1.1.205
   H2O + NAD + IMP <=> NADH + H+ + XMP  (cytosol)
   Genes: guaB [EP13_RS12620]

16. Xanthosine-5'-phosphate:ammonia ligase (AMP-forming), EC 6.3.4.1, 6.3.5.2
   ATP + NH3 + XMP => PPi + AMP + 3 H+ + GMP  (cytosol)

17. IMP:diphosphate phospho-D-ribosyltransferase, EC 2.4.2.8
   PRPP + HYXN => PPi + H+ + IMP  (cytosol)
   Genes: EP13_RS08025

18. IMP:L-aspartate ligase (GDP-forming), EC 6.3.4.4
   GTP + L-Aspartate + IMP => Phosphate + GDP + 2 H+ + Adenylosuccinate  (cytosol)
   Genes: EP13_RS02575

19. N6-(1,2-dicarboxyethyl)AMP AMP-lyase (fumarate-forming), EC 4.3.2.2
   Adenylosuccinate <=> AMP + Fumarate  (cytosol)
   Genes: purB [EP13_RS08785]

20. 1-(5'-Phosphoribosyl)-5-amino-4-(N-succinocarboxamide)-imidazole AMP-lyase, EC 4.3.2.2
   SAICAR <=> H+ + Fumarate + AICAR  (cytosol)
   Genes: purB [EP13_RS08785]

21. 10-Formyltetrahydrofolate:5'-phosphoribosyl-5-amino-4-imidazolecarboxamide formyltransferase, EC 2.1.2.3
   10-Formyltetrahydrofolate + AICAR <=> Tetrahydrofolate + FAICAR  (cytosol)
   Genes: purH [EP13_RS18085]

22. 10-Formyltetrahydrofolate:5'-phosphoribosylglycinamide formyltransferase, EC 2.1.2.2
   10-Formyltetrahydrofolate + GAR <=> H+ + Tetrahydrofolate + N-Formyl-GAR  (cytosol)
   Genes: purN [EP13_RS10450]

23. 5'-Phosphoribosylformylglycinamide:L-glutamine amido-ligase (ADP-forming), EC 6.3.5.3
   H2O + ATP + L-Glutamine + N-Formyl-GAR => ADP + Phosphate + L-Glutamate + H+ + 5'-Phosphoribosylformylglycinamidine  (cytosol)
   Genes: purL [EP13_RS04770]

24. IMP 1,2-hydrolase (decyclizing), EC 2.1.2.3, 3.5.4.10
   H2O + IMP <=> FAICAR  (cytosol)
   Genes: purH [EP13_RS18085]

25. AMP:diphosphate phospho-D-ribosyltransferase, EC 2.4.2.7, 2.4.2.8
   PRPP + Adenine => PPi + AMP + H+  (cytosol)
   Genes: apt [EP13_RS12065]

26. 5-phosphoribosylamine:diphosphate phospho-alpha-D-ribosyltransferase (glutamate-amidating), EC 2.4.2.14
   H2O + L-Glutamine + PRPP => PPi + L-Glutamate + H+ + 5-Phosphoribosylamine  (cytosol)
   Genes: purF [EP13_RS11660]

27. 5-Phospho-D-ribosylamine:glycine ligase (ADP-forming), EC 6.3.4.13
   ATP + Glycine + 5-Phosphoribosylamine => ADP + Phosphate + H+ + GAR  (cytosol)
   Genes: purD [EP13_RS18095]

28. ATP:GDP phosphotransferase, EC 2.7.4.6
   ATP + GDP <=> ADP + GTP  (cytosol)
   Genes: ndk [EP13_RS12675]

29. P1,P4-bis(5'-adenosyl)-tetraphosphate nucleotidebisphosphohydrolase, EC 3.6.1.41
   H2O + AppppA => 2 ADP  (cytosol)
   Genes: EP13_RS03555

30. ATP:(d)GMP phosphotransferase, EC 2.7.4.12, 2.7.4.8
   ATP + H+ + dGMP <=> ADP + dGDP  (cytosol)
   Genes: gmk [EP13_RS00645]

31. ATP:dGDP phosphotransferase, EC 2.7.4.6
   ATP + dGDP <=> ADP + dGTP  (cytosol)
   Genes: ndk [EP13_RS12675]

32. 1-(5-Phosphoribosyl)-5-amino-4-carboxyimidazole:L-aspartate ligase (ADP-forming), EC 6.3.2.6
   ATP + L-Aspartate + 5'-Phosphoribosyl-4-carboxy-5-aminoimidazole => ADP + Phosphate + H+ + SAICAR  (cytosol)
   Genes: purC [EP13_RS10345]

33. ATP:IDP phosphotransferase, EC 2.7.4.6
   ATP + IDP <=> ADP + ITP  (cytosol)
   Genes: ndk [EP13_RS12675]

34. ADPribose ribophosphohydrolase, EC 3.6.1.-, 3.6.1.13, 3.6.1.21
   H2O + ADPribose => AMP + 2 H+ + ribose-5-phosphate  (cytosol)
   Genes: nudF [EP13_RS03070] and EP13_RS07270

35. 2'-Deoxyadenosine 5'-diphosphate:oxidized-thioredoxin 2'-oxidoreductase, EC 1.17.4.1
   ADP + trdrd => H2O + dADP + trdox  (cytosol)
   Genes: nrdB [EP13_RS10305] or nrdA [EP13_RS10300]

36. ATP:dAMP phosphotransferase, EC 2.7.4.11, 2.7.4.3
   ATP + H+ + dAMP <=> ADP + dADP  (cytosol)
   Genes: adk [EP13_RS12025]

37. ATP:dADP phosphotransferase, EC 2.7.4.6
   ATP + dADP <=> ADP + dATP  (cytosol)
   Genes: ndk [EP13_RS12675]

38. ATP:sulfate adenylyltransferase, EC 2.7.7.4
   ATP + Sulfate <=> PPi + APS  (cytosol)
   Genes: cysD [EP13_RS06260] or cysN [EP13_RS06245]

39. ATP:adenylylsulfate 3'-phosphotransferase, EC 2.7.1.25
   ATP + APS <=> ADP + 3-phosphoadenylylsulfate + H+  (cytosol)
   Genes: cysC [EP13_RS06255]

40. ATP:GTP 3'-diphosphotransferase, EC 2.7.6.5
   ATP + GTP <=> AMP + 2 H+ + Guanosine 5'-triphosphate,3'-diphosphate  (cytosol)
   Genes: relA [EP13_RS03630] or spoT [EP13_RS00655]

41. Guanosine 3'-diphosphate 5'-triphosphate 5'-phosphohydrolase, EC 3.6.1.11, 3.6.1.40
   H2O + Guanosine 5'-triphosphate,3'-diphosphate => Phosphate + H+ + Guanosine 3',5'-bis(diphosphate)  (cytosol)
   Genes: EP13_RS02495

42. guanosine-3',5'-bis(diphosphate) 3'-diphosphohydrolase, EC 3.1.7.2
   H2O + Guanosine 3',5'-bis(diphosphate) => PPi + GDP  (cytosol)
   Genes: spoT [EP13_RS00655]

43. ATP diphosphate-lyase (cyclizing; 3',5'-cyclic-AMP-forming), EC 4.6.1.1
   ATP => PPi + H+ + cAMP  (cytosol)
   Genes: (EP13_RS02950 and EP13_RS13255) or (EP13_RS02950 and EP13_RS13255)

44. Urea amidohydrolase, EC 3.5.1.5
   H2O + 2 H+ + Urea => CO2 + 2 NH3  (cytosol)
   Genes: (ureC [EP13_RS00820] and ureA [EP13_RS00810] and EP13_RS00815) or (EP13_RS00830 and ureG [EP13_RS00835] and EP13_RS00805 and ureE [EP13_RS00825])

45. 2'-Deoxyguanosine 5'-diphosphate:oxidized-thioredoxin 2'-oxidoreductase, EC 1.17.4.1
   GDP + trdrd => H2O + dGDP + trdox  (cytosol)
   Genes: nrdB [EP13_RS10305] or nrdA [EP13_RS10300]

46. Deoxyadenosine aminohydrolase, EC 3.5.4.4
   H2O + H+ + Deoxyadenosine => NH3 + Deoxyinosine  (cytosol)
   Genes: EP13_RS07755 and add [EP13_RS08280] and EP13_RS07705

47. Adenosine aminohydrolase, EC 3.5.4.4
   H2O + H+ + Adenosine => NH3 + Inosine  (cytosol)
   Genes: EP13_RS07755 and add [EP13_RS08280] and EP13_RS07705